blankName (SysBioChalmers/Yarrowia_Multifactor): Pantothenate and CoA biosynthesis
Organism: Yarrowia lipolytica CLIB122
12 reactions and 11 genes.

1. dephospho-CoA kinase (334)
   ATP [mitochondrion] + 3'-dephospho-CoA [mitochondrion] + 2.57974 prot_Q6C296 [cytoplasm] → ADP [mitochondrion] + H+_p+1 [mitochondrion] + CoA [mitochondrion]
   Genes: YALI0F09625g

2. acetohydroxy acid isomeroreductase (96)
   2-acetyllactic acid [mitochondrion] + NADPH [mitochondrion] + H+_p+1 [mitochondrion] + 12.517 prot_Q6CAF8 [cytoplasm] → (R)-2,3-dihydroxy-3-methylbutanoate [mitochondrion] + NADP(+) [mitochondrion]
   Genes: YALI0D03135g

3. 3-methyl-2-oxobutanoate hydroxymethyltransferase (63)
   5,10-methylenetetrahydrofolate [mitochondrion] + H2O [mitochondrion] + 3-methyl-2-oxobutanoate [mitochondrion] + 2.77408 prot_Q6CE35 [cytoplasm] → 2-dehydropantoate [mitochondrion] + THF [mitochondrion]
   Genes: YALI0B18898g

4. ATP:pantothenate 4'-phosphotransferase (iYL0472)
   ATP + pantetheine + 0.157847 prot_Q6CAG1 → H+_p+1 + ADP + pantetheine 4'-phosphate  (cytoplasm)
   Genes: YALI0D03069g

5. 2-dehydropantoate 2-reductase (19)
   H+_p+1 + NADPH + 2-dehydropantoate + 0.35014 prot_Q6C0X8 → NADP(+) + (R)-pantoate  (cytoplasm)
   Genes: YALI0F20900g

6. pantothenate synthase (843)
   ATP + beta-alanine + (R)-pantoate + 1.08464 prot_Q6CFK9 → H+_p+1 + diphosphate + (R)-pantothenate + AMP  (cytoplasm)
   Genes: YALI0B06006g

7. pantetheine-phosphate adenylyltransferase (841)
   H+_p+1 + ATP + pantetheine 4'-phosphate + 0.372439 prot_Q6C8I1 → diphosphate + 3'-dephospho-CoA  (cytoplasm)
   Genes: YALI0D19426g

8. dephospho-CoA kinase (1736)
   ATP + 3'-dephospho-CoA + 2.57974 prot_Q6C296 → H+_p+1 + ADP + CoA  (cytoplasm)
   Genes: YALI0F09625g

9. phosphopantothenoylcysteine decarboxylase (906)
   H+_p+1 + N-[(R)-4-phosphonopantothenoyl]-L-cysteine + 4.30163 prot_Q6C6T7 + 5.25402 prot_Q6CCV1 → CO2 + pantetheine 4'-phosphate  (cytoplasm)
   Genes: YALI0E06413g and YALI0C06281g

10. pantothenate kinase (842)
   ATP + (R)-pantothenate + 2.85325 prot_Q6C7T7 → H+_p+1 + ADP + (R)-4'-phosphopantothenic acid  (cytoplasm)
   Genes: YALI0D25476g

11. phosphopantothenate-cysteine ligase (905)
   CTP + L-cysteine + (R)-4'-phosphopantothenic acid + 3.66178 prot_Q6CCS2 → H+_p+1 + diphosphate + N-[(R)-4-phosphonopantothenoyl]-L-cysteine + CMP  (cytoplasm)
   Genes: YALI0C06996g

12. ATP:pantothenate 4'-phosphotransferase (iYL0477)
   ATP + N-pantothenoylcysteine + 6.87579 prot_Q6C7T7 → H+_p+1 + ADP + N-[(R)-4-phosphonopantothenoyl]-L-cysteine  (cytoplasm)
   Genes: YALI0D25476g